One subsystem of EMBL GEMs Staphylococcus haemolyticus JCSC1435, a genome-scale metabolic model of Staphylococcus haemolyticus JCSC1435: 4 reactions and 1 gene.
The model file names no subsystems; reactions are grouped by the subsystem or pathway that their identifiers have in BiGG, VMH, KEGG or MetaCyc, so a group may be only a fragment of its pathway.

- 5-Carboxymethyl-2-hydroxymuconate → 5-Carboxy-2-oxohept-3-enedioate in the cytosol. 5 carboxymethyl 2 hydroxymuconate delta isomerase (EC 5.3.3.10), no gene assigned.
- H+ + 5-Carboxy-2-oxohept-3-enedioate → CO2 + 2-Hydroxyhepta-2-4-dienedioate in the cytosol. 5 carboxy 2 oxohept 3 enedioate decarboxylation, encoded by WP_011276249.1.
- H+ + NADH + O2 + 4-Hydroxyphenylacetate → H2O + NAD+ + 3-4-Dihydroxyphenylacetate in the cytosol. 4 hydroxyphenylacetate 3 monooxygenase nadh (EC 1.14.14.9), no gene assigned.
- O2 + 3-4-Dihydroxyphenylacetate → H+ + 2-Hydroxy-5-carboxymethylmuconate-Semialdehyde in the cytosol. 3 4 dihydroxyphenylacetate 2 3 dioxygenase (EC 1.13.11.15), no gene assigned.

Subsystem: 4 hydroxyphenylacetate catabolism